Pathway: Thiamine metabolism - Taylorella asinigenitalis 14/45
KEGG pathway tat00730
Organism: Taylorella asinigenitalis 14/45 (Prokaryotes > Bacteria > Betaproteobacteria > Taylorella)
Projected from a reference pathway through KEGG orthologs, so not all of it need apply to this organism.
Class: Metabolism > Metabolism of cofactors and vitamins

Thiamine biosynthesis, prokaryotes, AIR (+ DXP/glycine) => TMP/TPP (module M00895, partly present):
1) Sulfur-carrier protein => Adenylyl-[sulfur-carrier protein]. Reaction R07459. No gene is listed for this step.
2) Adenylyl-[sulfur-carrier protein] => Thiocarboxy-[sulfur-carrier protein]. Reaction R07461. No gene is listed for this step.
3) New starting compound: Glycine => Iminoglycine. Glycine + Oxygen <=> Iminoglycine + Hydrogen peroxide (R07463, EC 1.4.3.19). Catalysed by glycine oxidase: KUM_0636.
4) 1-Deoxy-D-xylulose 5-phosphate + Iminoglycine + Thiocarboxy-[sulfur-carrier protein] => 2-[(2R,5Z)-2-Carboxy-4-methylthiazol-5(2H)-ylidene]ethyl phosphate. 1-Deoxy-D-xylulose 5-phosphate + Iminoglycine + Thiocarboxy-[sulfur-carrier protein] <=> 2-[(2R,5Z)-2-Carboxy-4-methylthiazol-5(2H)-ylidene]ethyl phosphate + Sulfur-carrier protein + 2 H2O (R10247, EC 2.8.1.10). Catalysed by thiazole synthase: KUM_0634.
5) 2-[(2R,5Z)-2-Carboxy-4-methylthiazol-5(2H)-ylidene]ethyl phosphate => 2-(2-Carboxy-4-methylthiazol-5-yl)ethyl phosphate. Reaction R09977. No gene is listed for this step.
6) New starting compound: Aminoimidazole ribotide => 4-Amino-2-methyl-5-(phosphooxymethyl)pyrimidine. Reaction R03472. No gene is listed for this step.
7) 4-Amino-2-methyl-5-(phosphooxymethyl)pyrimidine => 4-Amino-5-hydroxymethyl-2-methylpyrimidine diphosphate. ATP + 4-Amino-2-methyl-5-(phosphooxymethyl)pyrimidine <=> ADP + 4-Amino-5-hydroxymethyl-2-methylpyrimidine diphosphate (R04509, EC 2.7.4.7). Catalysed by hydroxymethylpyrimidine/phosphomethylpyrimidine kinase: KUM_1396.
8) 4-Amino-5-hydroxymethyl-2-methylpyrimidine diphosphate + 2-(2-Carboxy-4-methylthiazol-5-yl)ethyl phosphate => Thiamin monophosphate. 4-Amino-5-hydroxymethyl-2-methylpyrimidine diphosphate + 2-(2-Carboxy-4-methylthiazol-5-yl)ethyl phosphate <=> Thiamin monophosphate + Diphosphate + CO2 (R10712, EC 2.5.1.3). Catalysed by thiamine-phosphate pyrophosphorylase: thiE (KUM_0994).
9) Thiamin monophosphate => Thiamin diphosphate. ATP + Thiamin monophosphate <=> ADP + Thiamin diphosphate (R00617, EC 2.7.4.16). Catalysed by thiamine-monophosphate kinase: thiL (KUM_0219).

Thiamine salvage pathway, HMP/HET => TMP (module M00899, partly present):
1) 5-(2-Hydroxyethyl)-4-methylthiazole => 4-Methyl-5-(2-phosphooxyethyl)thiazole. Reaction R04448. No gene is listed for this step.
2) New starting compound: 4-Amino-5-hydroxymethyl-2-methylpyrimidine => 4-Amino-2-methyl-5-(phosphooxymethyl)pyrimidine. ATP + 4-Amino-5-hydroxymethyl-2-methylpyrimidine <=> ADP + 4-Amino-2-methyl-5-(phosphooxymethyl)pyrimidine (R03471, EC 2.7.1.49). Catalysed by hydroxymethylpyrimidine/phosphomethylpyrimidine kinase: KUM_1396.
3) 4-Amino-2-methyl-5-(phosphooxymethyl)pyrimidine => 4-Amino-5-hydroxymethyl-2-methylpyrimidine diphosphate. Reaction R04509 (KUM_1396), as in step 7 of module M00895.
4) 4-Amino-5-hydroxymethyl-2-methylpyrimidine diphosphate + 4-Methyl-5-(2-phosphooxyethyl)thiazole => Thiamin monophosphate. 4-Amino-5-hydroxymethyl-2-methylpyrimidine diphosphate + 4-Methyl-5-(2-phosphooxyethyl)thiazole <=> Diphosphate + Thiamin monophosphate (R03223, EC 2.5.1.3). Catalysed by thiamine-phosphate pyrophosphorylase: thiE.

Further reactions:
* Thiamin monophosphate => Thiamine. Thiamin monophosphate + H2O <=> Thiamine + Orthophosphate (R02135, EC 3.1.3.1, 3.1.3.100). Catalysed by alkaline phosphatase: KUM_1083; ribosome biogenesis GTPase / thiamine phosphate phosphatase: KUM_0005.
* Thiamin diphosphate => Thiamin monophosphate. Thiamin diphosphate + H2O <=> Thiamin monophosphate + Orthophosphate (R00615, EC 3.6.1.-). Catalysed by ribosome biogenesis GTPase / thiamine phosphate phosphatase: KUM_0005.
* Thiamin diphosphate => Thiamin triphosphate. Thiamin diphosphate + ADP <=> Thiamin triphosphate + AMP (R11319, EC 2.7.4.3). Catalysed by adenylate kinase: adk (KUM_0134).
* D-Glyceraldehyde 3-phosphate + Pyruvate => 1-Deoxy-D-xylulose 5-phosphate. Pyruvate + D-Glyceraldehyde 3-phosphate <=> 1-Deoxy-D-xylulose 5-phosphate + CO2 (R05636, EC 2.2.1.7). Catalysed by 1-deoxy-D-xylulose-5-phosphate synthase: dxs (KUM_0296).
* [Enzyme]-cysteine + L-Cysteine => [Enzyme]-S-sulfanylcysteine. [Enzyme]-cysteine + L-Cysteine <=> [Enzyme]-S-sulfanylcysteine + L-Alanine (R07460, EC 2.8.1.7). Catalysed by cysteine desulfurase: iscS (KUM_0877).
